AGORA2 Cutibacterium acnes J165: Pentose phosphate pathway
Organism: Cutibacterium acnes J165
22 reactions and 28 genes.

1. arabinose isomerase (ARABI), EC 5.3.1.3
   D-Arabinose <=> D-ribulose  (cytosol)

2. D-Ribulokinase (RBK_D), EC 2.7.1.47
   ATP + D-ribulose => ADP + H+ + D-ribulose 5-phosphate(2-)  (cytosol)

3. Ribulose 5-Phosphate 3-Epimerase (RPE), EC 5.1.3.1
   D-ribulose 5-phosphate(2-) <=> D-xylulose 5-phosphate(2-)  (cytosol)
   Genes: WP_002516775.1 or HMPREF9207_RS02170

4. D-xylulose-5-phosphate:thiamin diphosphate glycolaldehydetransferase (TDPGAT)
   H+ + Thiamine diphosphate + D-xylulose 5-phosphate(2-) <=> alpha,beta-Dihydroxyethyl-ThDP + Glyceraldehyde 3-phosphate  (cytosol)
   Genes: WP_002518991.1

5. 2-Deoxy-D-ribose-5-phosphate acetaldehyde-lyase (DRPAr), EC 4.1.2.4
   2-deoxy-D-ribose 5-phosphate(2-) <=> Acetaldehyde + Glyceraldehyde 3-phosphate  (cytosol)
   Genes: WP_002516666.1 or HMPREF9207_RS04870 or HMPREF9207_RS02090

6. 2-dehydro-3-deoxy-D-gluconate-6-phosphate (EDA_R), EC 4.1.2.14
   2-Dehydro-3-deoxy-D-gluconate 6-phosphate <=> Glyceraldehyde 3-phosphate + Pyruvate  (cytosol)
   Genes: 679195.3.1388_1.peg or 679195.3.2373_1.peg

7. Transaldolase (TALA), EC 2.2.1.2
   Glyceraldehyde 3-phosphate + Sedoheptulose 7-phosphate <=> D-Erythrose 4-phosphate + D-Fructose 6-phosphate  (cytosol)
   Genes: 679195.3.1753_41.peg

8. Sedoheptulose 1,7-bisphosphate D-glyceraldehyde-3-phosphate-lyase (FBA3), EC 4.1.2.13
   Sedoheptulose 1,7-bisphosphate <=> Dihydroxyacetone phosphate + D-Erythrose 4-phosphate  (cytosol)
   Genes: HMPREF9207_RS05010 or HMPREF9207_RS04960

9. Transketolase (TKT2), EC 2.2.1.1
   D-Erythrose 4-phosphate + D-xylulose 5-phosphate(2-) <=> D-Fructose 6-phosphate + Glyceraldehyde 3-phosphate  (cytosol)
   Genes: 679195.3.768_42.peg

10. Transketolase (TKT1), EC 2.2.1.1
   alpha-D-Ribose 5-phosphate + D-xylulose 5-phosphate(2-) <=> Glyceraldehyde 3-phosphate + Sedoheptulose 7-phosphate  (cytosol)
   Genes: 679195.3.768_42.peg

11. ATPSedoheptulose 7-phosphate 1-phosphotransferase (PFK_3), EC 2.7.1.11
   ATP + Sedoheptulose 7-phosphate => ADP + H+ + Sedoheptulose 1,7-bisphosphate  (cytosol)
   Genes: WP_011183599.1 or HMPREF9207_RS06705 or WP_002518506.1

12. Ribose-5-Phosphate Isomerase (RPI), EC 5.3.1.6
   alpha-D-Ribose 5-phosphate <=> D-ribulose 5-phosphate(2-)  (cytosol)
   Genes: 679195.3.2141_40.peg

13. Deoxyribokinase (DRBK), EC 2.7.1.15
   ATP + 2-deoxy-D-ribose => 2-deoxy-D-ribose 5-phosphate(2-) + ADP + H+  (cytosol)
   Genes: WP_002515739.1 or HMPREF9207_RS02105 or WP_002516803.1 or HMPREF9207_RS07035

14. beta-D-Glucose-6-phosphateNADP+ 1-oxoreductase (G6PBDH), EC 1.1.1.49
   beta-D-glucose 6-phosphate + NADP+ <=> 6-phospho-D-glucono-1,5-lactone + H+ + NADPH  (cytosol)
   Genes: 679195.3.2114_46.peg

15. 6-Phosphogluconolactonase (PGL), EC 3.1.1.31
   6-phospho-D-glucono-1,5-lactone + H2O => 6-Phospho-D-gluconate + H+  (cytosol)
   Genes: 679195.3.2116_31.peg

16. Phosphogluconate Dehydrogenase (GND), EC 1.1.1.351, 1.1.1.44
   6-Phospho-D-gluconate + NADP+ => CO2 + NADPH + D-ribulose 5-phosphate(2-)  (cytosol)
   Genes: 679195.3.2147_18.peg

17. glucose 6-phosphate dehydrogenase (G6PDH2)
   D-Glucose 6-phosphate + NADP+ => 6-phospho-D-glucono-1,5-lactone + H+ + NADPH  (cytosol)
   Genes: 679195.3.2114_46.peg

18. ATP:Sedoheptulose 1-Phosphotransferase (HMR_9800), EC 2.7.1.3
   Sedoheptulose + ATP <=> Sedoheptulose 1-phosphate + ADP + H+  (cytosol)
   Genes: HMPREF9207_RS06015

19. Ribokinase (RBK), EC 2.7.1.15
   ATP + D-ribose => ADP + H+ + alpha-D-Ribose 5-phosphate  (cytosol)
   Genes: WP_002515739.1 or HMPREF9207_RS02105 or WP_002516803.1 or HMPREF9207_RS07035

20. Phosphoribosylpyrophosphate Synthetase (PRPPS), EC 2.7.6.1
   ATP + alpha-D-Ribose 5-phosphate <=> AMP + H+ + 5-Phospho-alpha-D-ribose 1-diphosphate  (cytosol)
   Genes: WP_002513271.1 or HMPREF9207_RS02475

21. L-ribulokinase (L-ribulose) (RBK_L1), EC 2.7.1.16
   ATP + L-Ribulose => ADP + H+ + L-Ribulose 5-phosphate  (cytosol)
   Genes: WP_002525255.1 or HMPREF9207_RS07265

22. Xylulokinase (XYLK), EC 2.7.1.17
   ATP + D-xylulose => ADP + H+ + D-xylulose 5-phosphate(2-)  (cytosol)

Genes: WP_002515739.1, HMPREF9207_RS02105, WP_002516803.1, HMPREF9207_RS07035, WP_002516666.1, HMPREF9207_RS04870, HMPREF9207_RS02090, 679195.3.1388_1.peg, 679195.3.2373_1.peg, HMPREF9207_RS05010, HMPREF9207_RS04960, 679195.3.2114_46.peg, 679195.3.2147_18.peg, HMPREF9207_RS06015, WP_011183599.1, HMPREF9207_RS06705, WP_002518506.1, 679195.3.2116_31.peg, WP_002513271.1, HMPREF9207_RS02475, WP_002525255.1, HMPREF9207_RS07265, WP_002516775.1, HMPREF9207_RS02170, 679195.3.2141_40.peg, 679195.3.1753_41.peg, WP_002518991.1, 679195.3.768_42.peg